One subsystem of mergedModel (LewisLabUCSD/celegans_reconciliation), a genome-scale metabolic model of Caenorhabditis elegans: 6 reactions and 2 genes.

1. RXN909 260 c
   L-glutamyl-asparagine => 5-Oxoproline + L-asparagine  (cytosol)
   Genes: C44B7.7
   Note: Synonyms: none
proteins: C44B7.7
citations:

2. 5-oxoprolinase (ATP-hydrolysing), EC 3.5.2.9
   5-Oxoproline + 2 H2O + ATP => Phosphate + 2 H+ + L-glutamate + ADP  (cytosol)
   Genes: Y38F2AR.12
   Note: Synonyms: 5-OPase, 5-oxo-l-prolinase, Pyroglutamase (ATP-hydrolysing)
proteins: MONOMER909-2408
citations:

3. RXN909 241 c
   L-glutamyl-methionine => 5-Oxoproline + H+ + L-methionine  (cytosol)
   Genes: C44B7.7
   Note: Synonyms: none
proteins: C44B7.7
citations:

4. RXN909 238 c
   L-glutamyl-Serine => 5-Oxoproline + H+ + L-serine  (cytosol)
   Genes: C44B7.7
   Note: Synonyms: none
proteins: C44B7.7
citations:

5. RXN909 237 c
   Gamma-L-glutamyl-D-alanine => 5-Oxoproline + H+ + L-alanine  (cytosol)
   Genes: C44B7.7
   Note: Synonyms: none
proteins: C44B7.7
citations:

6. RXN909 240 c
   L-glutamyl-glutamine => 5-Oxoproline + H+ + L-glutamine  (cytosol)
   Genes: C44B7.7
   Note: Synonyms: none
proteins: C44B7.7
citations:

Genes: C44B7.7, Y38F2AR.12

Subsystem: gamma-glutamyl cycle